Drug metabolism in Staphylococcus aureus M1255
Subsystem of AGORA2 Staphylococcus aureus M1255, a genome-scale metabolic model of Staphylococcus aureus M1255, version 2.01. It holds 4 reactions and 3 genes.

- 5-Aminosalicylic Acid (Mesalamine) [extracellular space] + Acetyl-CoA [cytosol] -> N-Acetyl-5-Aminosalicylic Acid [extracellular space] + CoA [cytosol]. 5-aminosalicylic acid acetylation, encoded by 1158481.3.2675_49.peg.
- O2 [extracellular space] + R788 (Fostamatinib) [extracellular space] -> CO2 [extracellular space] + H+ [cytosol] + phosphate [cytosol] + R406 [extracellular space]. Glycerone Phosphate Phosphohydrolase (Fostamatinib), encoded by 1158481.3.2605.peg.
- Gemcitabine + H2O + H+ -> 2,2-Difluorodeoxyuridine + Ammonium in the cytosol. Cytidine Deaminase (Gemcitabine), encoded by 1158481.3.1583.peg.
- Acetyl-CoA [cytosol] + Isoniazid [extracellular space] <-> N-Acetylisoniazid [extracellular space] + CoA [cytosol]. 5-aminosalicylic acid acetylation, encoded by 1158481.3.2675_49.peg.